Carbon metabolism - Leuconostoc pseudomesenteroides
KEGG pathway lpse01200
Organism: Leuconostoc pseudomesenteroides (Prokaryotes > Bacteria > Bacilli > Leuconostoc)
Derived from the reference map by orthology, which does not show that the pathway is active here.
Class: Pathway map

[Glycolysis, core module involving three-carbon compounds (module M00002, complete in this genome)]
1. Glycerone phosphate <=> D-Glyceraldehyde 3-phosphate. D-Glyceraldehyde 3-phosphate <=> Glycerone phosphate (R01015, EC 5.3.1.1). Catalysed by triosephosphate isomerase (TIM): FGL85_01245.
2. D-Glyceraldehyde 3-phosphate <=> 3-Phospho-D-glyceroyl phosphate. D-Glyceraldehyde 3-phosphate + Orthophosphate + NAD+ <=> 3-Phospho-D-glyceroyl phosphate + NADH + H+ (R01061, EC 1.2.1.12). Catalysed by glyceraldehyde 3-phosphate dehydrogenase (phosphorylating): gap (FGL85_00645), gap (FGL85_08740).
3. 3-Phospho-D-glyceroyl phosphate <=> 3-Phospho-D-glycerate. ATP + 3-Phospho-D-glycerate <=> ADP + 3-Phospho-D-glyceroyl phosphate (R01512, EC 2.7.2.3). Catalysed by phosphoglycerate kinase: FGL85_02960.
4. 3-Phospho-D-glycerate <=> 2-Phospho-D-glycerate. 2-Phospho-D-glycerate <=> 3-Phospho-D-glycerate (R01518, EC 5.4.2.11). Catalysed by 2,3-bisphosphoglycerate-dependent phosphoglycerate mutase: gpmA (FGL85_03100), FGL85_07140, FGL85_10480.
5. 2-Phospho-D-glycerate <=> Phosphoenolpyruvate. 2-Phospho-D-glycerate <=> Phosphoenolpyruvate + H2O (R00658, EC 4.2.1.11). Catalysed by enolase 1/2/3: FGL85_01240.
6. Phosphoenolpyruvate => Pyruvate. ATP + Pyruvate <=> ADP + Phosphoenolpyruvate (R00200, EC 2.7.1.40). Catalysed by pyruvate kinase: pyk (FGL85_06780).

[Pentose phosphate pathway, oxidative phase, glucose-6P => ribulose-5P (module M00006, complete in this genome)]
1. beta-D-Glucose 6-phosphate => D-Glucono-1,5-lactone 6-phosphate. beta-D-Glucose 6-phosphate + NADP+ <=> D-Glucono-1,5-lactone 6-phosphate + NADPH + H+ (R02736, EC 1.1.1.363, 1.1.1.49). Catalysed by glucose-6-phosphate 1-dehydrogenase: FGL85_02655. Alternatively: beta-D-Glucose 6-phosphate + NAD+ <=> D-Glucono-1,5-lactone 6-phosphate + NADH + H+ (R10907, EC 1.1.1.363). Catalysed by glucose-6-phosphate 1-dehydrogenase: FGL85_02655.
2. D-Glucono-1,5-lactone 6-phosphate => 6-Phospho-D-gluconate. D-Glucono-1,5-lactone 6-phosphate + H2O <=> 6-Phospho-D-gluconate (R02035, EC 3.1.1.31). Catalysed by 6-phosphogluconolactonase: FGL85_05820.
3. 6-Phospho-D-gluconate => D-Ribulose 5-phosphate. 6-Phospho-D-gluconate + NADP+ <=> D-Ribulose 5-phosphate + CO2 + NADPH + H+ (R01528, EC 1.1.1.44). Catalysed by 6-phosphogluconate dehydrogenase: gndA (FGL85_01760), gnd (FGL85_05280). Alternatively: 6-Phospho-D-gluconate + NAD+ <=> D-Ribulose 5-phosphate + CO2 + NADH + H+ (R10221, EC 1.1.1.343). Catalysed by 6-phosphogluconate dehydrogenase: gndA, gnd.

[Phosphate acetyltransferase-acetate kinase pathway, acetyl-CoA => acetate (module M00579, complete in this genome)]
1. Acetyl-CoA <=> Acetyl phosphate. Acetyl-CoA + Orthophosphate <=> CoA + Acetyl phosphate (R00230, EC 2.3.1.8). Catalysed by phosphate acetyltransferase: pta (FGL85_09745).
2. Acetyl phosphate <=> Acetate. ATP + Acetate <=> ADP + Acetyl phosphate (R00315, EC 2.7.2.1). Catalysed by acetate kinase: FGL85_04770, FGL85_06615.

[Pentose phosphate pathway (Pentose phosphate cycle) (module M00004, partly present)]
1. beta-D-Glucose 6-phosphate => D-Glucono-1,5-lactone 6-phosphate. Reaction R02736 (FGL85_02655), as in step 1 of module M00006. Alternatively: Reaction R10907 (FGL85_02655), as in step 1 of module M00006.
2. D-Glucono-1,5-lactone 6-phosphate => 6-Phospho-D-gluconate. Reaction R02035 (FGL85_05820), as in step 2 of module M00006.
3. 6-Phospho-D-gluconate => D-Ribulose 5-phosphate. Reaction R01528 (gndA, gnd), as in step 3 of module M00006. Alternatively: Reaction R10221 (gndA, gnd), as in step 3 of module M00006.
4. D-Ribulose 5-phosphate <=> D-Xylulose 5-phosphate (R01529, EC 5.1.3.1). Catalysed by ribulose-phosphate 3-epimerase: FGL85_09990.
5. From the product of step 3: D-Ribulose 5-phosphate <=> D-Ribose 5-phosphate. D-Ribose 5-phosphate <=> D-Ribulose 5-phosphate (R01056, EC 5.3.1.6). Catalysed by ribose 5-phosphate isomerase A: rpiA (FGL85_00115), rpiA (FGL85_01700), rpiA (FGL85_06870).
6. D-Ribose 5-phosphate + D-Xylulose 5-phosphate <=> Sedoheptulose 7-phosphate + D-Glyceraldehyde 3-phosphate. Sedoheptulose 7-phosphate + D-Glyceraldehyde 3-phosphate <=> D-Ribose 5-phosphate + D-Xylulose 5-phosphate (R01641, EC 2.2.1.1). Catalysed by transketolase: FGL85_06540.
7. Sedoheptulose 7-phosphate + D-Glyceraldehyde 3-phosphate <=> D-Erythrose 4-phosphate + D-Fructose 6-phosphate. Reaction R08575. No gene is listed for this step.
8. D-Erythrose 4-phosphate + D-Xylulose 5-phosphate <=> D-Fructose 6-phosphate + D-Glyceraldehyde 3-phosphate. D-Fructose 6-phosphate + D-Glyceraldehyde 3-phosphate <=> D-Erythrose 4-phosphate + D-Xylulose 5-phosphate (R01067, EC 2.2.1.1). Catalysed by transketolase: FGL85_06540.
9. D-Fructose 6-phosphate <=> alpha-D-Glucose 6-phosphate. alpha-D-Glucose 6-phosphate <=> D-Fructose 6-phosphate (R13199, EC 5.3.1.9). Catalysed by glucose-6-phosphate isomerase: FGL85_00270.
10. alpha-D-Glucose 6-phosphate <=> beta-D-Glucose 6-phosphate (R02739, EC 5.3.1.9). Catalysed by glucose-6-phosphate isomerase: FGL85_00270.

[Glycolysis (Embden-Meyerhof pathway), glucose => pyruvate (module M00001, partly present)]
1. alpha-D-Glucose => alpha-D-Glucose 6-phosphate. ATP + alpha-D-Glucose <=> ADP + alpha-D-Glucose 6-phosphate (R01786, EC 2.7.1.2). Catalysed by glucokinase: FGL85_05970.
2. alpha-D-Glucose 6-phosphate <=> D-Fructose 6-phosphate. Reaction R13199 (FGL85_00270), as in step 9 of module M00004.
3. D-Fructose 6-phosphate => D-Fructose 1,6-bisphosphate. Reaction R00756 or R05805. No gene is listed for this step.
4. D-Fructose 1,6-bisphosphate <=> Glycerone phosphate + D-Glyceraldehyde 3-phosphate (R01068, EC 4.1.2.13). Catalysed by fructose-bisphosphate aldolase, class II: fba (FGL85_02270), fba (FGL85_03395).
5. Glycerone phosphate <=> D-Glyceraldehyde 3-phosphate. Reaction R01015 (FGL85_01245), as in step 1 of module M00002.
6. D-Glyceraldehyde 3-phosphate <=> 3-Phospho-D-glyceroyl phosphate. Reaction R01061 (gap), as in step 2 of module M00002.
7. 3-Phospho-D-glyceroyl phosphate <=> 3-Phospho-D-glycerate. Reaction R01512 (FGL85_02960), as in step 3 of module M00002.
8. 3-Phospho-D-glycerate <=> 2-Phospho-D-glycerate. Reaction R01518 (gpmA, FGL85_07140, FGL85_10480), as in step 4 of module M00002.
9. 2-Phospho-D-glycerate <=> Phosphoenolpyruvate. Reaction R00658 (FGL85_01240), as in step 5 of module M00002.
10. Phosphoenolpyruvate => Pyruvate. Reaction R00200 (pyk), as in step 6 of module M00002.

[Serine biosynthesis, glycerate-3P => serine (module M00020, partly present)]
1. 3-Phospho-D-glycerate => 3-Phosphonooxypyruvate. 3-Phospho-D-glycerate + NAD+ <=> 3-Phosphonooxypyruvate + NADH + H+ (R01513, EC 1.1.1.95). Catalysed by D-3-phosphoglycerate dehydrogenase / 2-oxoglutarate reductase: FGL85_04645, FGL85_04930, FGL85_09715.
2. 3-Phosphonooxypyruvate => O-Phospho-L-serine. O-Phospho-L-serine + 2-Oxoglutarate <=> 3-Phosphonooxypyruvate + L-Glutamate (R04173, EC 2.6.1.52). Catalysed by phosphoserine aminotransferase: serC (FGL85_09720).
3. O-Phospho-L-serine => L-Serine. Reaction R00582. No gene is listed for this step.

[Further reactions]
  Acetyl-CoA => Malonyl-CoA. ATP + Acetyl-CoA + HCO3- <=> ADP + Orthophosphate + Malonyl-CoA (R00742, EC 6.4.1.2). Catalysed by acetyl-CoA carboxylase, biotin carboxylase subunit: FGL85_00585; acetyl-CoA carboxylase carboxyl transferase subunit alpha: FGL85_00575; acetyl-CoA carboxylase carboxyl transferase subunit beta: accD (FGL85_00580); acetyl-CoA carboxylase biotin carboxyl carrier protein: accB (FGL85_00595).
  Fumarate <=> (S)-Malate. (S)-Malate <=> Fumarate + H2O (R01082, EC 4.2.1.2). Catalysed by fumarate hydratase, class II: FGL85_07990.
  Acetoacetyl-CoA <=> Acetyl-CoA. 2 Acetyl-CoA <=> CoA + Acetoacetyl-CoA (R00238, EC 2.3.1.9). Catalysed by acetyl-CoA C-acetyltransferase: FGL85_03845.
  Phosphoenolpyruvate => Oxaloacetate. Orthophosphate + Oxaloacetate <=> H2O + Phosphoenolpyruvate + CO2 (R00345, EC 4.1.1.31). Catalysed by phosphoenolpyruvate carboxylase: FGL85_10625.
  D-Erythrose 4-phosphate + Glycerone phosphate => Sedoheptulose 1,7-bisphosphate. Sedoheptulose 1,7-bisphosphate <=> Glycerone phosphate + D-Erythrose 4-phosphate (R01829, EC 4.1.2.13). Catalysed by fructose-bisphosphate aldolase, class II: fba.
  Glycine => L-Serine. 5,10-Methylenetetrahydrofolate + Glycine + H2O <=> Tetrahydrofolate + L-Serine (R00945, EC 2.1.2.1). Catalysed by glycine hydroxymethyltransferase: FGL85_06840.
  Hydroxypyruvate => D-Glycerate. D-Glycerate + NAD+ <=> Hydroxypyruvate + NADH + H+ (R01388, EC 1.1.1.29). Catalysed by glycerate dehydrogenase: FGL85_07645.
  Glycine => Ammonia. Glycine + Tetrahydrofolate + NAD+ <=> 5,10-Methylenetetrahydrofolate + Ammonia + CO2 + NADH + H+ (R01221, EC 1.4.1.27). Catalysed by dihydrolipoyl dehydrogenase: lpdA (FGL85_08975).
  (S)-Malate <=> Pyruvate. (S)-Malate + NAD+ <=> Pyruvate + CO2 + NADH + H+ (R00214, EC 1.1.1.38). Catalysed by malate dehydrogenase (oxaloacetate-decarboxylating): FGL85_07365.
  Formate + Tetrahydrofolate => 10-Formyltetrahydrofolate. Tetrahydrofolate + Formate + ATP <=> ADP + Orthophosphate + 10-Formyltetrahydrofolate (R00943, EC 6.3.4.3). Catalysed by formate--tetrahydrofolate ligase: FGL85_06120.
  10-Formyltetrahydrofolate => 5,10-Methenyltetrahydrofolate. 5,10-Methenyltetrahydrofolate + H2O <=> 10-Formyltetrahydrofolate + H+ (R01655, EC 3.5.4.9). Catalysed by methylenetetrahydrofolate dehydrogenase (NADP+) / methenyltetrahydrofolate cyclohydrolase: FGL85_04720.
  5,10-Methenyltetrahydrofolate => 5,10-Methylenetetrahydrofolate. 5,10-Methylenetetrahydrofolate + NADP+ <=> 5,10-Methenyltetrahydrofolate + NADPH (R01220, EC 1.5.1.5). Catalysed by methylenetetrahydrofolate dehydrogenase (NADP+) / methenyltetrahydrofolate cyclohydrolase: FGL85_04720.
  5,10-Methylenetetrahydrofolate => 5-Methyltetrahydrofolate. 5-Methyltetrahydrofolate + NAD+ <=> 5,10-Methylenetetrahydrofolate + NADH + H+ (R07168, EC 1.5.1.54). Catalysed by methylenetetrahydrofolate reductase (NADH): FGL85_07835.
  2-Dehydro-3-deoxy-D-gluconate => 2-Dehydro-3-deoxy-6-phospho-D-gluconate. ATP + 2-Dehydro-3-deoxy-D-gluconate <=> ADP + 2-Dehydro-3-deoxy-6-phospho-D-gluconate (R01541, EC 2.7.1.45). Catalysed by 2-dehydro-3-deoxygluconokinase: FGL85_04925.
  Dihydrolipoylprotein => Lipoylprotein. Dihydrolipoylprotein + NAD+ <=> Lipoylprotein + NADH + H+ (R03815, EC 1.8.1.4). Catalysed by dihydrolipoyl dehydrogenase: lpdA.
  D-Ribose 5-phosphate <=> 5-Phospho-alpha-D-ribose 1-diphosphate. ATP + D-Ribose 5-phosphate <=> AMP + 5-Phospho-alpha-D-ribose 1-diphosphate (R01049, EC 2.7.6.1). Catalysed by ribose-phosphate pyrophosphokinase: FGL85_02820, prs (FGL85_06095).
  Pyruvate => Acetyl-CoA. Pyruvate + CoA + NAD+ <=> Acetyl-CoA + CO2 + NADH + H+ (R00209, EC 1.2.1.104). Catalysed by pyruvate dehydrogenase E1 component subunit alpha: FGL85_08990; pyruvate dehydrogenase E1 component subunit beta: FGL85_08985; dihydrolipoyl dehydrogenase: lpdA; pyruvate dehydrogenase E2 component (dihydrolipoyllysine-residue acetyltransferase): FGL85_08980.
  2-Oxoglutarate => Succinyl-CoA. 2-Oxoglutarate + CoA + NAD+ <=> Succinyl-CoA + CO2 + NADH + H+ (R08549, EC 1.2.1.105). Catalysed by dihydrolipoyl dehydrogenase: lpdA.
  alpha-D-Glucose 6-phosphate <=> beta-D-Fructose 6-phosphate (R02740, EC 5.3.1.9). Catalysed by glucose-6-phosphate isomerase: FGL85_00270.
  D-Gluconic acid => 6-Phospho-D-gluconate. ATP + D-Gluconic acid <=> ADP + 6-Phospho-D-gluconate (R01737, EC 2.7.1.12). Catalysed by gluconokinase: gntK (FGL85_05285).
  Links beta-D-Glucose and D-Glucono-1,5-lactone. beta-D-Glucose + NAD+ <=> D-Glucono-1,5-lactone + NADH + H+ (R01520, EC 1.1.1.47). Catalysed by glucose 1-dehydrogenase: FGL85_02085.
  Links beta-D-Glucose and D-Glucono-1,5-lactone. beta-D-Glucose + NADP+ <=> D-Glucono-1,5-lactone + NADPH + H+ (R01521, EC 1.1.1.47). Catalysed by glucose 1-dehydrogenase: FGL85_02085.

[Modules complete in this genome]
  Glycolysis, core module involving three-carbon compounds (M00002)
  PRPP biosynthesis, ribose-5P => PRPP (M00005)
  Pentose phosphate pathway, oxidative phase, glucose-6P => ribulose-5P (M00006)
  Phosphate acetyltransferase-acetate kinase pathway, acetyl-CoA => acetate (M00579)
  Pyruvate oxidation, pyruvate => acetyl-CoA (M00307)
